One subsystem of agita_genomic (mishakula-group/Dechloromonas_agitata_GSM), a genome-scale metabolic model of an organism or community that the file does not name: 8 reactions and 5 genes.

1. putrescine:2-oxoglutarate aminotransferase, EC 2.6.1.82
   2-Oxoglutarate-c0 + Putrescine-c0 → L-Glutamate-c0 + 4-Aminobutanal-c0  (cytosol)
   Genes: NZ_KI912532_1_2079632_2080759

2. 4-aminobutanal:NAD+ 1-oxidoreductase, EC 1.2.1.3, 1.1.1.70
   H2O-c0 + NAD-c0 + 4-Aminobutanal-c0 → 2 H+-c0 + NADH-c0 + GABA-c0  (cytosol)
   Genes: NZ_KI912532_1_1338042_1336603 or NZ_KI912532_1_1972421_1970919

3. L-lysine carboxy-lyase (cadaverine-forming), EC 4.1.1.18
   H+-c0 + L-Lysine-c0 → CO2-c0 + Cadaverine-c0  (cytosol)
   Genes: NZ_KI912532_1_1497494_1499710

4. 3-aminopropanal:NAD+ oxidoreductase, EC 1.2.1.5
   2 H+-c0 + NADH-c0 + beta-Alanine-c0 ⇌ H2O-c0 + NAD-c0 + 3-Aminopropanal-c0  (cytosol)
   Genes: NZ_KI912532_1_1338042_1336603 or NZ_KI912532_1_1972421_1970919

5. glutarate-semialdehyde:NAD+ oxidoreductase, EC 1.2.1.20
   H2O-c0 + NAD-c0 + 5-Oxopentanoate-c0 ⇌ 2 H+-c0 + NADH-c0 + Glutarate-c0  (cytosol)
   Genes: NZ_KI912532_1_1338063_1336603 or NZ_KI912532_1_1972421_1970919

6. R07408, EC 2.6.1.82
   4-Aminobutanal-c0 ⇌ H2O-c0 + 1-Pyrroline-c0  (cytosol)
   Genes: NZ_KI912532_1_2079632_2080759

7. 1-pyrroline dehydrogenase, EC 1.2.1.19, 1.5.1.35
   2 H2O-c0 + NAD-c0 + 1-Pyrroline-c0 → 2 H+-c0 + NADH-c0 + GABA-c0  (cytosol)
   Genes: NZ_KI912532_1_1338042_1336603 or NZ_KI912532_1_1972421_1970919

8. 5-Aminopentanoate:2-oxoglutarate aminotransferase, EC 2.6.1.48
   2-Oxoglutarate-c0 + 5-Aminopentanoate-c0 ⇌ L-Glutamate-c0 + 5-Oxopentanoate-c0  (cytosol)

Genes: NZ_KI912532_1_1497494_1499710, NZ_KI912532_1_1338042_1336603, NZ_KI912532_1_1972421_1970919, NZ_KI912532_1_2079632_2080759, NZ_KI912532_1_1338063_1336603

Subsystem: L-lysine degradation I